Fatty acid biosynthesis - Colwellia sp. MT41
KEGG pathway com00061
Organism: Colwellia sp. MT41 (Prokaryotes > Bacteria > other Gammaproteobacteria > Colwellia)
Derived from the reference map by orthology, which does not show that the pathway is active here.
Class: Metabolism > Lipid metabolism

Fatty acid biosynthesis, elongation (module M00083, complete in this genome):
Step 1: Acetyl-[acyl-carrier protein] + Malonyl-[acyl-carrier protein] => Acetoacetyl-[acp]. Acetyl-[acyl-carrier protein] + Malonyl-[acyl-carrier protein] <=> Acetoacetyl-[acp] + CO2 + Acyl-carrier protein (R04355, EC 2.3.1.179, 2.3.1.41). Catalysed by 3-oxoacyl-[acyl-carrier-protein] synthase I: CMT41_13260; 3-oxoacyl-[acyl-carrier-protein] synthase II: CMT41_09775.
Step 2: Acetoacetyl-[acp] <=> (3R)-3-Hydroxybutanoyl-[acyl-carrier protein]. (3R)-3-Hydroxybutanoyl-[acyl-carrier protein] + NADP+ <=> Acetoacetyl-[acp] + NADPH + H+ (R04533, EC 1.1.1.100). Catalysed by 3-oxoacyl-[acyl-carrier protein] reductase: fabG (CMT41_06205), fabG (CMT41_09785), CMT41_10655.
Step 3: (3R)-3-Hydroxybutanoyl-[acyl-carrier protein] <=> But-2-enoyl-[acyl-carrier protein]. (3R)-3-Hydroxybutanoyl-[acyl-carrier protein] <=> But-2-enoyl-[acyl-carrier protein] + H2O (R04428, EC 4.2.1.59). Catalysed by 3-hydroxyacyl-[acyl-carrier protein] dehydratase / trans-2-decenoyl-[acyl-carrier protein] isomerase: CMT41_06385; 3-hydroxyacyl-[acyl-carrier-protein] dehydratase: CMT41_06005.
Step 4: But-2-enoyl-[acyl-carrier protein] <=> Butyryl-[acp]. Butyryl-[acp] + NAD+ <=> But-2-enoyl-[acyl-carrier protein] + NADH + H+ (R04429, EC 1.3.1.9). Catalysed by enoyl-[acyl-carrier protein] reductase / trans-2-enoyl-CoA reductase (NAD+): CMT41_02820.
Step 5: Butyryl-[acp] + Malonyl-[acyl-carrier protein] => 3-Oxohexanoyl-[acp]. Butyryl-[acp] + Malonyl-[acyl-carrier protein] <=> 3-Oxohexanoyl-[acp] + CO2 + Acyl-carrier protein (R04952, EC 2.3.1.179, 2.3.1.41). Catalysed by 3-oxoacyl-[acyl-carrier-protein] synthase I: CMT41_13260; 3-oxoacyl-[acyl-carrier-protein] synthase II: CMT41_09775.
Step 6: 3-Oxohexanoyl-[acp] <=> (3R)-3-Hydroxyhexanoyl-[acyl-carrier protein]. (3R)-3-Hydroxyhexanoyl-[acyl-carrier protein] + NADP+ <=> 3-Oxohexanoyl-[acp] + NADPH + H+ (R04953, EC 1.1.1.100). Catalysed by 3-oxoacyl-[acyl-carrier protein] reductase: fabG, CMT41_10655.
Step 7: (3R)-3-Hydroxyhexanoyl-[acyl-carrier protein] <=> trans-Hex-2-enoyl-[acp]. (3R)-3-Hydroxyhexanoyl-[acyl-carrier protein] <=> trans-Hex-2-enoyl-[acp] + H2O (R04954, EC 4.2.1.59). Catalysed by 3-hydroxyacyl-[acyl-carrier protein] dehydratase / trans-2-decenoyl-[acyl-carrier protein] isomerase: CMT41_06385; 3-hydroxyacyl-[acyl-carrier-protein] dehydratase: CMT41_06005.
Step 8: trans-Hex-2-enoyl-[acp] <=> Hexanoyl-[acp]. Hexanoyl-[acp] + NAD+ <=> trans-Hex-2-enoyl-[acp] + NADH + H+ (R04955, EC 1.3.1.9). Catalysed by enoyl-[acyl-carrier protein] reductase / trans-2-enoyl-CoA reductase (NAD+): CMT41_02820.
Step 9: Hexanoyl-[acp] + Malonyl-[acyl-carrier protein] => 3-Oxooctanoyl-[acp]. Hexanoyl-[acp] + Malonyl-[acyl-carrier protein] <=> 3-Oxooctanoyl-[acp] + CO2 + Acyl-carrier protein (R04957, EC 2.3.1.179, 2.3.1.41). Catalysed by 3-oxoacyl-[acyl-carrier-protein] synthase I: CMT41_13260; 3-oxoacyl-[acyl-carrier-protein] synthase II: CMT41_09775.
Step 10: 3-Oxooctanoyl-[acp] <=> (3R)-3-Hydroxyoctanoyl-[acyl-carrier protein]. (3R)-3-Hydroxyoctanoyl-[acyl-carrier protein] + NADP+ <=> 3-Oxooctanoyl-[acp] + NADPH + H+ (R04536, EC 1.1.1.100). Catalysed by 3-oxoacyl-[acyl-carrier protein] reductase: fabG, CMT41_10655.
Step 11: (3R)-3-Hydroxyoctanoyl-[acyl-carrier protein] <=> trans-Oct-2-enoyl-[acp]. (3R)-3-Hydroxyoctanoyl-[acyl-carrier protein] <=> trans-Oct-2-enoyl-[acp] + H2O (R04537, EC 4.2.1.59). Catalysed by 3-hydroxyacyl-[acyl-carrier protein] dehydratase / trans-2-decenoyl-[acyl-carrier protein] isomerase: CMT41_06385; 3-hydroxyacyl-[acyl-carrier-protein] dehydratase: CMT41_06005.
Step 12: trans-Oct-2-enoyl-[acp] <=> Octanoyl-[acp]. Octanoyl-[acp] + NAD+ <=> trans-Oct-2-enoyl-[acp] + NADH + H+ (R04958, EC 1.3.1.9). Catalysed by enoyl-[acyl-carrier protein] reductase / trans-2-enoyl-CoA reductase (NAD+): CMT41_02820.
Step 13: Octanoyl-[acp] + Malonyl-[acyl-carrier protein] => 3-Oxodecanoyl-[acp]. Octanoyl-[acp] + Malonyl-[acyl-carrier protein] <=> 3-Oxodecanoyl-[acp] + CO2 + Acyl-carrier protein (R04960, EC 2.3.1.179, 2.3.1.41). Catalysed by 3-oxoacyl-[acyl-carrier-protein] synthase I: CMT41_13260; 3-oxoacyl-[acyl-carrier-protein] synthase II: CMT41_09775.
Step 14: 3-Oxodecanoyl-[acp] <=> (3R)-3-Hydroxydecanoyl-[acyl-carrier protein]. (3R)-3-Hydroxydecanoyl-[acyl-carrier protein] + NADP+ <=> 3-Oxodecanoyl-[acp] + NADPH (R04534, EC 1.1.1.100). Catalysed by 3-oxoacyl-[acyl-carrier protein] reductase: fabG, CMT41_10655.
Step 15: (3R)-3-Hydroxydecanoyl-[acyl-carrier protein] <=> trans-Dec-2-enoyl-[acp]. (3R)-3-Hydroxydecanoyl-[acyl-carrier protein] <=> trans-Dec-2-enoyl-[acp] + H2O (R04535, EC 4.2.1.59). Catalysed by 3-hydroxyacyl-[acyl-carrier protein] dehydratase / trans-2-decenoyl-[acyl-carrier protein] isomerase: CMT41_06385; 3-hydroxyacyl-[acyl-carrier-protein] dehydratase: CMT41_06005.
Step 16: trans-Dec-2-enoyl-[acp] <=> Decanoyl-[acp]. Decanoyl-[acp] + NAD+ <=> trans-Dec-2-enoyl-[acp] + NADH + H+ (R04961, EC 1.3.1.9). Catalysed by enoyl-[acyl-carrier protein] reductase / trans-2-enoyl-CoA reductase (NAD+): CMT41_02820.
Step 17: Decanoyl-[acp] + Malonyl-[acyl-carrier protein] => 3-Oxododecanoyl-[acp]. Decanoyl-[acp] + Malonyl-[acyl-carrier protein] <=> 3-Oxododecanoyl-[acp] + CO2 + Acyl-carrier protein (R04963, EC 2.3.1.179, 2.3.1.41). Catalysed by 3-oxoacyl-[acyl-carrier-protein] synthase I: CMT41_13260; 3-oxoacyl-[acyl-carrier-protein] synthase II: CMT41_09775.
Step 18: 3-Oxododecanoyl-[acp] <=> (3R)-3-Hydroxydodecanoyl-[acyl-carrier protein]. (3R)-3-Hydroxydodecanoyl-[acyl-carrier protein] + NADP+ <=> 3-Oxododecanoyl-[acp] + NADPH + H+ (R04964, EC 1.1.1.100). Catalysed by 3-oxoacyl-[acyl-carrier protein] reductase: fabG, CMT41_10655.
Step 19: (3R)-3-Hydroxydodecanoyl-[acyl-carrier protein] <=> trans-Dodec-2-enoyl-[acp]. (3R)-3-Hydroxydodecanoyl-[acyl-carrier protein] <=> trans-Dodec-2-enoyl-[acp] + H2O (R04965, EC 4.2.1.59). Catalysed by 3-hydroxyacyl-[acyl-carrier protein] dehydratase / trans-2-decenoyl-[acyl-carrier protein] isomerase: CMT41_06385; 3-hydroxyacyl-[acyl-carrier-protein] dehydratase: CMT41_06005.
Step 20: trans-Dodec-2-enoyl-[acp] <=> Dodecanoyl-[acyl-carrier protein]. Dodecanoyl-[acyl-carrier protein] + NAD+ <=> trans-Dodec-2-enoyl-[acp] + NADH + H+ (R04724, EC 1.3.1.9). Catalysed by enoyl-[acyl-carrier protein] reductase / trans-2-enoyl-CoA reductase (NAD+): CMT41_02820.
Step 21: Dodecanoyl-[acyl-carrier protein] + Malonyl-[acyl-carrier protein] => 3-Oxotetradecanoyl-[acp]. Dodecanoyl-[acyl-carrier protein] + Malonyl-[acyl-carrier protein] <=> 3-Oxotetradecanoyl-[acp] + CO2 + Acyl-carrier protein (R04726, EC 2.3.1.179, 2.3.1.41). Catalysed by 3-oxoacyl-[acyl-carrier-protein] synthase I: CMT41_13260; 3-oxoacyl-[acyl-carrier-protein] synthase II: CMT41_09775.
Step 22: 3-Oxotetradecanoyl-[acp] <=> (3R)-3-Hydroxytetradecanoyl-[acyl-carrier protein]. (3R)-3-Hydroxytetradecanoyl-[acyl-carrier protein] + NADP+ <=> 3-Oxotetradecanoyl-[acp] + NADPH + H+ (R04566, EC 1.1.1.100). Catalysed by 3-oxoacyl-[acyl-carrier protein] reductase: fabG, CMT41_10655.
Step 23: (3R)-3-Hydroxytetradecanoyl-[acyl-carrier protein] <=> trans-Tetradec-2-enoyl-[acp]. (3R)-3-Hydroxytetradecanoyl-[acyl-carrier protein] <=> trans-Tetradec-2-enoyl-[acp] + H2O (R04568, EC 4.2.1.59). Catalysed by 3-hydroxyacyl-[acyl-carrier protein] dehydratase / trans-2-decenoyl-[acyl-carrier protein] isomerase: CMT41_06385; 3-hydroxyacyl-[acyl-carrier-protein] dehydratase: CMT41_06005.
Step 24: trans-Tetradec-2-enoyl-[acp] <=> Tetradecanoyl-[acp]. Tetradecanoyl-[acp] + NAD+ <=> trans-Tetradec-2-enoyl-[acp] + NADH + H+ (R04966, EC 1.3.1.9). Catalysed by enoyl-[acyl-carrier protein] reductase / trans-2-enoyl-CoA reductase (NAD+): CMT41_02820.
Step 25: Tetradecanoyl-[acp] + Malonyl-[acyl-carrier protein] => 3-Oxohexadecanoyl-[acp]. Tetradecanoyl-[acp] + Malonyl-[acyl-carrier protein] <=> 3-Oxohexadecanoyl-[acp] + CO2 + Acyl-carrier protein (R04968, EC 2.3.1.179, 2.3.1.41). Catalysed by 3-oxoacyl-[acyl-carrier-protein] synthase I: CMT41_13260; 3-oxoacyl-[acyl-carrier-protein] synthase II: CMT41_09775.
Step 26: 3-Oxohexadecanoyl-[acp] <=> (3R)-3-Hydroxypalmitoyl-[acyl-carrier protein]. (3R)-3-Hydroxypalmitoyl-[acyl-carrier protein] + NADP+ <=> 3-Oxohexadecanoyl-[acp] + NADPH + H+ (R04543, EC 1.1.1.100). Catalysed by 3-oxoacyl-[acyl-carrier protein] reductase: fabG, CMT41_10655.
Step 27: (3R)-3-Hydroxypalmitoyl-[acyl-carrier protein] <=> trans-Hexadec-2-enoyl-[acp]. (3R)-3-Hydroxypalmitoyl-[acyl-carrier protein] <=> trans-Hexadec-2-enoyl-[acp] + H2O (R04544, EC 4.2.1.59). Catalysed by 3-hydroxyacyl-[acyl-carrier protein] dehydratase / trans-2-decenoyl-[acyl-carrier protein] isomerase: CMT41_06385; 3-hydroxyacyl-[acyl-carrier-protein] dehydratase: CMT41_06005.
Step 28: trans-Hexadec-2-enoyl-[acp] <=> Hexadecanoyl-[acp]. Hexadecanoyl-[acp] + NAD+ <=> trans-Hexadec-2-enoyl-[acp] + NADH + H+ (R04969, EC 1.3.1.9). Catalysed by enoyl-[acyl-carrier protein] reductase / trans-2-enoyl-CoA reductase (NAD+): CMT41_02820.

Fatty acid biosynthesis, initiation (module M00082, complete in this genome):
Step 1: Acetyl-CoA <=> Malonyl-CoA. ATP + Acetyl-CoA + HCO3- <=> ADP + Orthophosphate + Malonyl-CoA (R00742, EC 6.4.1.2). Catalysed by acetyl-CoA carboxylase, biotin carboxylase subunit: CMT41_03480; acetyl-CoA carboxylase carboxyl transferase subunit alpha: CMT41_06030; acetyl-CoA carboxylase carboxyl transferase subunit beta: CMT41_13235; acetyl-CoA carboxylase biotin carboxyl carrier protein: CMT41_03485.
Step 2: Malonyl-CoA => Malonyl-[acyl-carrier protein]. Malonyl-CoA + Acyl-carrier protein <=> CoA + Malonyl-[acyl-carrier protein] (R01626, EC 2.3.1.39). Catalysed by [acyl-carrier-protein] S-malonyltransferase: CMT41_09790.
Step 3: From the substrate of step 1: Acetyl-CoA => Acetyl-[acyl-carrier protein]. Reaction R01624. No gene is listed for this step.
Step 4: Acetyl-[acyl-carrier protein] + Malonyl-[acyl-carrier protein] => Acetoacetyl-[acp]. Reaction R04355 (CMT41_13260, CMT41_09775), as in step 1 of module M00083.
  Alternative to steps 3-4: Acetyl-CoA + Malonyl-[acyl-carrier protein] => Acetoacetyl-[acp]. Acetyl-CoA + Malonyl-[acyl-carrier protein] <=> Acetoacetyl-[acp] + CoA + CO2 (R10707, EC 2.3.1.180). Catalysed by acetoacetyl-[acyl-carrier protein] synthase: CMT41_17060.

Further reactions:
  Hexadecanoic acid => Palmitoyl-CoA. ATP + Hexadecanoic acid + CoA <=> AMP + Palmitoyl-CoA + Diphosphate (R01280, EC 6.2.1.3). Catalysed by long-chain-fatty-acid---CoA ligase: CMT41_04765.
  Acyl-[acyl-carrier protein] + Malonyl-[acyl-carrier protein] => 3-Oxoacyl-[acyl-carrier protein]. Acyl-[acyl-carrier protein] + Malonyl-[acyl-carrier protein] <=> 3-Oxoacyl-[acyl-carrier protein] + CO2 + Acyl-carrier protein (R02768, EC 2.3.1.179, 2.3.1.41). Catalysed by 3-oxoacyl-[acyl-carrier-protein] synthase I: CMT41_13260; 3-oxoacyl-[acyl-carrier-protein] synthase II: CMT41_09775.
  3-Oxoacyl-[acyl-carrier protein] <=> (3R)-3-Hydroxyacyl-[acyl-carrier protein]. (3R)-3-Hydroxyacyl-[acyl-carrier protein] + NADP+ <=> 3-Oxoacyl-[acyl-carrier protein] + NADPH + H+ (R02767, EC 1.1.1.100). Catalysed by 3-oxoacyl-[acyl-carrier protein] reductase: fabG, CMT41_10655.
  (3R)-3-Hydroxyacyl-[acyl-carrier protein] <=> trans-2,3-Dehydroacyl-[acyl-carrier protein]. (3R)-3-Hydroxyacyl-[acyl-carrier protein] <=> trans-2,3-Dehydroacyl-[acyl-carrier protein] + H2O (R10208, EC 4.2.1.59). Catalysed by 3-hydroxyacyl-[acyl-carrier protein] dehydratase / trans-2-decenoyl-[acyl-carrier protein] isomerase: CMT41_06385; 3-hydroxyacyl-[acyl-carrier-protein] dehydratase: CMT41_06005.
  trans-2,3-Dehydroacyl-[acyl-carrier protein] <=> Acyl-[acyl-carrier protein]. Acyl-[acyl-carrier protein] + NAD+ <=> trans-2,3-Dehydroacyl-[acyl-carrier protein] + NADH + H+ (R01403, EC 1.3.1.9). Catalysed by enoyl-[acyl-carrier protein] reductase / trans-2-enoyl-CoA reductase (NAD+): CMT41_02820.
  Hexadecanoyl-[acp] + Malonyl-[acyl-carrier protein] => 3-Oxostearoyl-[acp]. Hexadecanoyl-[acp] + Malonyl-[acyl-carrier protein] <=> 3-Oxostearoyl-[acp] + Acyl-carrier protein + CO2 (R07762, EC 2.3.1.179, 2.3.1.41). Catalysed by 3-oxoacyl-[acyl-carrier-protein] synthase I: CMT41_13260; 3-oxoacyl-[acyl-carrier-protein] synthase II: CMT41_09775.
  3-Oxostearoyl-[acp] <=> (3R)-3-Hydroxyoctadecanoyl-[acyl-carrier protein]. 3-Oxostearoyl-[acp] + NADPH + H+ <=> (3R)-3-Hydroxyoctadecanoyl-[acyl-carrier protein] + NADP+ (R07763, EC 1.1.1.100). Catalysed by 3-oxoacyl-[acyl-carrier protein] reductase: fabG, CMT41_10655.
  (3R)-3-Hydroxyoctadecanoyl-[acyl-carrier protein] <=> (2E)-Octadecenoyl-[acp]. (3R)-3-Hydroxyoctadecanoyl-[acyl-carrier protein] <=> (2E)-Octadecenoyl-[acp] + H2O (R07764, EC 2.3.1.-, 4.2.1.-). Catalysed by 3-hydroxyacyl-[acyl-carrier-protein] dehydratase: CMT41_06005.
  trans-Dec-2-enoyl-[acp] <=> cis-Dec-3-enoyl-[acp] (R07639, EC 5.3.3.14). Catalysed by 3-hydroxyacyl-[acyl-carrier protein] dehydratase / trans-2-decenoyl-[acyl-carrier protein] isomerase: CMT41_06385.
  Long-chain fatty acid => Long-chain acyl-CoA. ATP + Long-chain fatty acid + CoA <=> AMP + Diphosphate + Long-chain acyl-CoA (R00390, EC 6.2.1.3). Catalysed by long-chain-fatty-acid---CoA ligase: CMT41_04765.

Other genes on the map:
  CMT41_09780: acyl carrier protein [K02078]

Modules complete in this genome:
  beta-Oxidation, acyl-CoA synthesis (M00086)
  Fatty acid biosynthesis, initiation (M00082)
  Fatty acid biosynthesis, elongation (M00083)
